Purine catabolism in Pseudomonas stutzeri DSM 4166
Subsystem of AGORA2 Pseudomonas stutzeri DSM 4166, a genome-scale metabolic model of Pseudomonas stutzeri DSM 4166, version 2.01. It holds 9 reactions and 11 genes.
Reactions are grouped by the subsystem they have in other AGORA2 strains.

reaction | equation | compartment | EC | gene rule | PMID
5AIZCDC: 5aizc decarboxylase | 5-amino-1-(5-phospho-D-ribosyl)imidazole-4-carboxylate + proton => 5-amino-1-(5-phospho-D-ribosyl)imidazole + Carbon dioxide | cytoplasm | 4.1.1.21 | (g.3863.peg.1448 and g.3863.peg.1396) or g.3863.peg.1448 or g.3863.peg.1396 | -
ADA: Adenosine Deaminase | Adenosine + Water + proton => Inosine + Ammonium | cytoplasm | 3.5.4.4 | g.3863.peg.3498 | -
ADNUC: adenosine hydrolase | Adenosine + Water => Adenine + D-ribose | cytoplasm | 3.2.2.8 | g.3863.peg.3695 | -
ALLTAH: Allantoate amidinohydrolase | allantoate + Water <=> (-)-Ureidoglycolate + Urea | cytoplasm | 3.5.3.4 | g.3863.peg.2387 | -
URDGLYAH: Ureidoglycine aminohydrolase | Water + Ureidoglycine <=> Ammonium + (-)-Ureidoglycolate | cytoplasm | 3.5.3.26 | g.3863.peg.3144 | -
GUAD: Guanine Deaminase | Guanine + Water + proton => Ammonium + Xanthine | cytoplasm | 3.5.4.3 | g.3863.peg.2467 or g.3863.peg.2547 or g.3863.peg.3498 | -
XPPT: xanthine phosphoribosyltransferase | 5-Phospho-alpha-D-ribose 1-diphosphate + Xanthine => Diphosphate + Xanthosine 5-phosphate | cytoplasm | 2.4.2.22, 2.4.2.8 | 996285.3.548.peg | -
r0502: Xanthine:NAD+ Oxidoreductase | Water + Nicotinamide adenine dinucleotide + Xanthine => proton + Nicotinamide adenine dinucleotide - reduced + Urate | cytoplasm | 1.17.1.4 | g.3863.peg.2464 and unknown genes | -
NTD11: 5-Nucleotidase (IMP) | Water + IMP => Inosine + hydrogenphosphate | cytoplasm | 3.1.3.5, 3.1.3.99 | g.3863.peg.3729 | -

Genes: g.3863.peg.1448, g.3863.peg.1396, g.3863.peg.3498, g.3863.peg.3695, g.3863.peg.2387, g.3863.peg.2467, g.3863.peg.2547, g.3863.peg.3729, g.3863.peg.3144, 996285.3.548.peg, g.3863.peg.2464